Organism: Bos taurus
Category: Metabolite Pathway / Metabolic
Propagated by homology from SMP0025386

Summary:
A triglyceride (TG, triacylglycerol, TAG, or triacylglyceride) is an ester derived from glycerol and three fatty acids. Triglycerides are the main constituents of body fat in humans and other animals, as well as vegetable fat. They are also present in the blood to enable the bidirectional transference of adipose fat and blood glucose from the liver, and are a major component of human skin oils (Wikipedia). De novo biosynthesis of triglycerides is also known as the phosphatidic acid pathway, and it is mainly associated with the liver and adipose tissue. All membrane-localized enzymes are coloured dark green in the image. First, dihydroxyacetone phosphate (or glycerone phosphate) from glycolysis is used by the cytosolic enzyme glycerol-3-phosphate dehydrogenase [NAD(+)] to synthesize sn-glycerol 3-phosphate. Second, the mitochondrial outer membrane enzyme glycerol-3-phosphate acyltransferase esterifies an acyl-group to the sn-1 position of sn-glycerol 3-phosphate to form 1-acyl-sn-glycerol 3-phosphate (lysophosphatidic acid or LPA). The next three steps are localized to the endoplasmic reticulum membrane. The enzyme 1-acyl-sn-glycerol-3-phosphate acyltransferase converts LPA into phosphatidic acid (1,2-diacyl-sn-glycerol 3-phosphate) by esterifying an acyl-group to the sn-2 position of the glycerol backbone. Next, magnesium-dependent phosphatidate phosphatase catalyzes the conversion of phosphatidic acid into diacylglycerol. Last, the enzyme diacylglycerol O-acyltransferase synthesizes triacylglycerol from diacylglycerol and a fatty acyl-CoA.

Proteins:
Glycerol-3-phosphate dehydrogenase [NAD(+)], cytoplasmic (GPD1, Q5EA88); Dihydroxyacetone phosphate acyltransferase (GNPAT, A4IF87); Lipin 1 (LPIN1, E1BPE8); Diacylglycerol O-acyltransferase 1 (DGAT1, Q8MK44); 1-acyl-sn-glycerol-3-phosphate acyltransferase alpha (AGPAT1, Q95JH2)

Metabolites:
Adrenoyl-CoA; Clupanodonoyl-CoA; Coenzyme A; DG(22:4(7Z,10Z,13Z,16Z)/22:5(4Z,7Z,10Z,13Z,16Z)/0:0); Dihydroxyacetone phosphate; Glycerol 3-phosphate; Hydrogen Ion; LPA(22:4(7Z,10Z,13Z,16Z)/0:0); NAD; NADH; Osbondoyl-CoA; PA(22:4(7Z,10Z,13Z,16Z)/22:5(4Z,7Z,10Z,13Z,16Z)); Phosphate; TG(22:4(7Z,10Z,13Z,16Z)/22:5(4Z,7Z,10Z,13Z,16Z)/22:5(7Z,10Z,13Z,16Z,19Z)); Water

Reactions:
1. NADH + Dihydroxyacetone phosphate + Hydrogen Ion => NAD + Glycerol 3-phosphate; enzyme: Glycerol-3-phosphate dehydrogenase [NAD(+)], cytoplasmic (GPD1)
2. Glycerol 3-phosphate + Adrenoyl-CoA => Coenzyme A + LPA(22:4(7Z,10Z,13Z,16Z)/0:0); enzyme: Dihydroxyacetone phosphate acyltransferase (GNPAT)
3. Transport: LPA(22:4(7Z,10Z,13Z,16Z)/0:0) [Mitochondrial Outer Membrane] => LPA(22:4(7Z,10Z,13Z,16Z)/0:0) [Endoplasmic Reticulum Membrane]
4. Osbondoyl-CoA + LPA(22:4(7Z,10Z,13Z,16Z)/0:0) => Coenzyme A + PA(22:4(7Z,10Z,13Z,16Z)/22:5(4Z,7Z,10Z,13Z,16Z)); enzyme: 1-acyl-sn-glycerol-3-phosphate acyltransferase alpha (AGPAT1)
5. Water + PA(22:4(7Z,10Z,13Z,16Z)/22:5(4Z,7Z,10Z,13Z,16Z)) => DG(22:4(7Z,10Z,13Z,16Z)/22:5(4Z,7Z,10Z,13Z,16Z)/0:0) + Phosphate; enzyme: Lipin 1 (LPIN1)
6. Clupanodonoyl-CoA + DG(22:4(7Z,10Z,13Z,16Z)/22:5(4Z,7Z,10Z,13Z,16Z)/0:0) => Coenzyme A + TG(22:4(7Z,10Z,13Z,16Z)/22:5(4Z,7Z,10Z,13Z,16Z)/22:5(7Z,10Z,13Z,16Z,19Z)); enzyme: Diacylglycerol O-acyltransferase 1 (DGAT1)

Linked pathways:
Glycolysis via Dihydroxyacetone phosphate

References:
PMID 8944226, PMID 16305752, PMID 11860120, PMID 19393038, PMID 11827942, PMID 12077321

Pathway: De Novo Triacylglycerol Biosynthesis TG(22:4(7Z,10Z,13Z,16Z)/22:5(4Z,7Z,10Z,13Z,16Z)/22:5(7Z,10Z,13Z,16Z,19Z)) (SMP0077102, PW078118)